AGORA2 Prevotella pleuritidis JCM 14110: Peptide metabolism
Organism: Prevotella pleuritidis JCM 14110
18 reactions and 4 genes.
Reactions are grouped by the subsystem they have in other AGORA2 strains.

- L-alanyl-L-aspartate + Water ⇌ L-alanine + L-aspartate in the cytoplasm. Hydrolysis of L-alanyl-L-aspartate (EC 3.4.11.23), encoded by JCM14110_RS03750 or JCM14110_RS12230 or JCM14110_RS05220 or JCM14110_RS04545.
- L-alanyl-L-glutamine + Water ⇌ L-alanine + L-glutamine in the cytoplasm. Hydrolysis of L-alanyl-L-glutamine (EC 3.4.11.23), encoded by JCM14110_RS03750 or JCM14110_RS12230 or JCM14110_RS04545 or JCM14110_RS05220.
- L-alanyl-L-glutamate + Water ⇌ L-alanine + L-glutamate in the cytoplasm. Hydrolysis of L-alanyl-L-glutamate (EC 3.4.11.23), encoded by JCM14110_RS03750 or JCM14110_RS12230 or JCM14110_RS05220 or JCM14110_RS04545.
- L-alanylglycine + Water ⇌ L-alanine + Glycine in the cytoplasm. Hydrolysis of L-alanylglycine (EC 3.4.11.23), encoded by JCM14110_RS03750 or JCM14110_RS12230 or JCM14110_RS04545 or JCM14110_RS05220.
- L-alanyl-L-histidine + Water ⇌ L-alanine + L-histidine in the cytoplasm. Hydrolysis of L-alanyl-L-histidine (EC 3.4.11.23), encoded by JCM14110_RS03750 or JCM14110_RS12230 or JCM14110_RS05220 or JCM14110_RS04545.
- L-alanyl-L-leucine + Water ⇌ L-alanine + L-leucine in the cytoplasm. Hydrolysis of L-alanyl-L-leucine (EC 3.4.11.23), encoded by JCM14110_RS03750 or JCM14110_RS12230 or JCM14110_RS04545 or JCM14110_RS05220.
- L-alanyl-L-threonine + Water ⇌ L-alanine + L-threonine in the cytoplasm. Hydrolysis of L-alanyl-L-threonine (EC 3.4.11.23), encoded by JCM14110_RS03750 or JCM14110_RS12230 or JCM14110_RS04545 or JCM14110_RS05220.
- Water + L-methionyl-L-alanine ⇌ L-alanine + L-methionine in the cytoplasm. Hydrolysis of L-methionyl-L-alanine (EC 3.4.11.23), encoded by JCM14110_RS03750 or JCM14110_RS12230 or JCM14110_RS05220 or JCM14110_RS04545.
- Glycyl-L-methionine + Water ⇌ Glycine + L-methionine in the cytoplasm. Hydrolysis of Glycyl-L-methionine (EC 3.4.11.23), encoded by JCM14110_RS03750 or JCM14110_RS12230 or JCM14110_RS05220 or JCM14110_RS04545.
- Glycyl-L-asparagine + Water ⇌ L-asparagine + Glycine in the cytoplasm. Hydrolysis of Glycyl-L-asparagine (EC 3.4.11.23), encoded by JCM14110_RS03750 or JCM14110_RS12230 or JCM14110_RS05220 or JCM14110_RS04545.
- Glycyl-L-aspartate + Water ⇌ L-aspartate + Glycine in the cytoplasm. Hydrolysis of Glycyl-L-aspartate (EC 3.4.11.23), encoded by JCM14110_RS03750 or JCM14110_RS12230 or JCM14110_RS05220 or JCM14110_RS04545.
- Glycyl-L-glutamine + Water ⇌ L-glutamine + Glycine in the cytoplasm. Hydrolysis of Glycyl-L-glutamine (EC 3.4.11.23), encoded by JCM14110_RS03750 or JCM14110_RS12230 or JCM14110_RS05220 or JCM14110_RS04545.
- Glycyl-L-glutamate + Water ⇌ L-glutamate + Glycine in the cytoplasm. Hydrolysis of Glycyl-L-glutamate (EC 3.4.11.23), encoded by JCM14110_RS03750 or JCM14110_RS12230 or JCM14110_RS04545 or JCM14110_RS05220.
- Glycylleucine + Water ⇌ Glycine + L-leucine in the cytoplasm. Hydrolysis of Glycylleucine (EC 3.4.11.2), encoded by JCM14110_RS03750 or JCM14110_RS12230 or JCM14110_RS05220 or JCM14110_RS04545.
- Glycylphenylalanine + Water ⇌ Glycine + L-phenylalanine in the cytoplasm. Hydrolysis of Glycylphenylalanine (EC 3.4.11.2), encoded by JCM14110_RS03750 or JCM14110_RS12230 or JCM14110_RS04545 or JCM14110_RS05220.
- Glycylproline + Water ⇌ Glycine + L-proline in the cytoplasm. Hydrolysis of Prolylglycine (EC 3.4.13.18), encoded by JCM14110_RS03750 or JCM14110_RS12230 or JCM14110_RS04545 or JCM14110_RS05220.
- Glycyl-L-tyrosine + Water ⇌ Glycine + L-tyrosine in the cytoplasm. Hydrolysis of Glycyl-L-tyrosine (EC 3.4.11.23), encoded by JCM14110_RS03750 or JCM14110_RS12230 or JCM14110_RS05220 or JCM14110_RS04545.
- Gly-Cys + Water → L-cysteine + Glycine in the cytoplasm. Gly-Cys aminopeptidase, encoded by JCM14110_RS03750 or JCM14110_RS12230 or JCM14110_RS04545 or JCM14110_RS05220.

Genes: JCM14110_RS03750, JCM14110_RS12230, JCM14110_RS05220, JCM14110_RS04545